Fructose and mannose metabolism in Escherichia coli KTE104
Subsystem of AGORA2 Escherichia coli KTE104, a genome-scale metabolic model of Escherichia coli KTE104, version 2.01. It holds 28 reactions and 53 genes.

1. alpha-D-mannosyl-3-phosphoglycerate phosphohydrolase (AMPGPH)
   2-(alpha-D-Mannosyl)-3-phosphoglycerate + Water ⇌ proton + 2(alpha-D-Mannosyl)-D-glycerate + hydrogenphosphate  (cytosol)
   Genes: WP_001467942.1

2. D-Fructose 2-phosphate phosphatase (DF2PP)
   beta-D-Fructose 2-phosphate + Water ⇌ D-Fructose + proton + hydrogenphosphate  (cytosol)
   Genes: WP_001535405.1

3. Hexokinase (D-Fructose:ATP) (HEX7), EC 2.7.1.1, 2.7.1.4
   ATP + D-Fructose → ADP + D-Fructose 6-phosphate + proton  (cytosol)
   KEGG R00867; MetaNetX MNXR100614

4. ADP:D-fructose-6-phosphate 1-phosphotransferase (ADP1P)
   ADP + D-Fructose 6-phosphate ⇌ AMP + D-Fructose 1,6-bisphosphate + proton  (cytosol)
   Genes: WI5_RS05355 or WP_000196715.1 or WP_001361088.1

5. mannitol-1-phosphate 5-dehydrogenase (M1PD), EC 1.1.1.17
   D-Mannitol 1-phosphate + Nicotinamide adenine dinucleotide ⇌ D-Fructose 6-phosphate + proton + Nicotinamide adenine dinucleotide - reduced  (cytosol)
   Genes: (WP_000645408.1 or WI5_RS06145 or WP_071526771.1) or (WP_071526771.1 or WI5_RS06145 or WP_000645408.1)
   MetaNetX MNXR83262

6. Mannose-6-Phosphate Isomerase (MAN6PI), EC 5.3.1.8
   D-Mannose 6-phosphate ⇌ D-Fructose 6-phosphate  (cytosol)
   Genes: WP_001170644.1 or WI5_RS14160 or WI5_RS17790
   KEGG R01819; MetaNetX MNXR101382

7. sorbitol-6-phosphate dehydrogenase (SBTPD), EC 1.1.1.140
   Nicotinamide adenine dinucleotide + D-Sorbitol 6-phosphate ⇌ D-Fructose 6-phosphate + proton + Nicotinamide adenine dinucleotide - reduced  (cytosol)
   Genes: (WP_001195436.1 or WI5_RS10950 or WI5_RS03385) or (WI5_RS03385 or WI5_RS10950 or WP_001195436.1)
   MetaNetX MNXR84172

8. Ketohexokinase (KHK), EC 2.7.1.3
   ATP + D-Fructose → ADP + D-Fructose 1-phosphate + proton  (cytosol)
   Genes: WI5_RS03635
   Rhea 18148; KEGG R00866; MetaNetX MNXR100936

9. D-Fructose 1-Phosphate D-Glyceraldehyde-3-Phosphate-Lyase (FBA2), EC 4.1.2.13
   D-Fructose 1-phosphate ⇌ Dihydroxyacetone phosphate + D-Glyceraldehyde  (cytosol)
   Genes: WI5_RS09860 or WP_000440772.1
   Rhea 30854; KEGG R02568; MetaNetX MNXR99460

10. L-fuculose 1-phosphate aldolase (FCLPA), EC 4.1.2.17
   L-Fuculose 1-phosphate ⇌ Dihydroxyacetone phosphate + (S)-lactaldehyde  (cytosol)
   Genes: WI5_RS10490 or WI5_RS08645
   MetaNetX MNXR82812

11. Rhamnulose-1-phosphate aldolase (RMPA), EC 4.1.2.19
   L-Rhamnulose 1-phosphate ⇌ Dihydroxyacetone phosphate + (S)-lactaldehyde  (cytosol)
   Genes: WP_001179744.1 or WI5_RS04040
   MetaNetX MNXR84117

12. Triokinase (TRIOK), EC 2.7.1.28
   ATP + D-Glyceraldehyde → ADP + Glyceraldehyde 3-phosphate + proton  (cytosol)
   Genes: WI5_RS00445
   KEGG R01059; MetaNetX MNXR104940

13. xylose isomerase (XYLI2), EC 5.3.1.5
   D-glucose ⇌ D-Fructose  (cytosol)
   Genes: (WI5_RS06290 or WP_001149592.1) or (WP_000789981.1 or WI5_RS03360)
   MetaNetX MNXR93649

14. ATP:erythritol 4-phosphotransferase (ETLPT)
   ATP + Erythritol ⇌ ADP + D-Erythritol 4-phosphate  (cytosol)
   Genes: WP_000136804.1 or WI5_RS03900

15. Fructose-2, 6-Bisphosphate 2-Phosphatase (FBP26), EC 3.1.3.46
   beta-D-fructofuranose 2,6-bisphosphate(4-) + Water → D-Fructose 6-phosphate + hydrogenphosphate  (cytosol)
   Genes: WI5_RS03805 or WI5_RS03820 or WI5_RS00595 or WI5_RS03815
   KEGG R02731; MetaNetX MNXR99466

16. L-fucose isomerase (FCI), EC 5.3.1.25
   L-fucose ⇌ L-fuculose  (cytosol)
   Genes: WP_000724161.1 or WI5_RS10480
   MetaNetX MNXR2192

17. L-fuculokinase (FCLK), EC 2.7.1.51
   ATP + L-fuculose → ADP + L-Fuculose 1-phosphate + proton  (cytosol)
   Genes: (WP_000808353.1 or WI5_RS10475) or WP_001171678.1
   MetaNetX MNXR2193

18. Fucokinase (FK), EC 2.7.1.52
   ATP + L-fucose → ADP + L-Fucose 1-phosphate + proton  (cytosol)
   Genes: WI5_RS13590 or WP_000091263.1
   MetaNetX MNXR99595

19. Hexokinase (D-Mannose:ATP) (HEX4), EC 2.7.1.1, 2.7.1.7
   ATP + D-Mannose → ADP + proton + D-Mannose 6-phosphate  (cytosol)
   Rhea 11031; KEGG R01326; MetaNetX MNXR95795

20. Phosphomannomutase (PMANM), EC 5.4.2.8
   D-Mannose 1-phosphate ⇌ D-Mannose 6-phosphate  (cytosol)
   Genes: WI5_RS14165
   Rhea 11143; KEGG R01818; MetaNetX MNXR101729

21. Mannose-1-Phosphate Guanylyltransferase (GDP) (MAN1PT2), EC 2.7.7.22
   GDP + proton + D-Mannose 1-phosphate → GDP-alpha-D-mannose(2-) + hydrogenphosphate  (cytosol)
   Genes: WI5_RS14160 or WI5_RS14160
   Rhea 12908; KEGG R00883; MetaNetX MNXR101376

22. GDP-D-Mannose Dehydratase (GMAND), EC 4.2.1.47
   GDP-alpha-D-mannose(2-) → GDP-4-dehydro-6-deoxy-alpha-D-mannose(2-) + Water  (cytosol)
   Genes: WP_000048190.1 or WI5_RS14140
   Rhea 23823; KEGG R00888; MetaNetX MNXR100377

23. GDP-L-Fucose Synthase (GFUCS), EC 1.1.1.271
   GDP-4-dehydro-6-deoxy-alpha-D-mannose(2-) + proton + Nicotinamide adenine dinucleotide phosphate - reduced → GDP-L-fucose(2-) + Nicotinamide adenine dinucleotide phosphate  (cytosol)
   Genes: WI5_RS14145
   Rhea 18888; KEGG R05692; MetaNetX MNXR100108

24. Alpha-galactosidase (EC 3.2.1.22) (MANA4)
   Water + mannotriose (beta-1,4) ⇌ D-Galactose + Melibiose  (cytosol)
   Genes: WI5_RS02800
   MetaNetX MNXR79744

25. mannitol 1 phosphatase (MNLP)
   Water + D-Mannitol 1-phosphate → D-Mannitol + hydrogenphosphate  (cytosol)
   Genes: WI5_RS20490
   MetaNetX MNXR33003

26. L-rhamnose isomerase (RMI), EC 5.3.1.14
   L-Rhamnose ⇌ L-Rhamnulose  (cytosol)
   Genes: (WI5_RS04035 or WP_001534940.1) or (WI5_RS04035 or WP_001534940.1)
   MetaNetX MNXR4630

27. salicylaldehyde:NAD+ oxidoreductase (SCALDOR)
   Water + Nicotinamide adenine dinucleotide + Salicylaldehyde ⇌ 2 proton + Nicotinamide adenine dinucleotide - reduced + Salicylic acid, o-Hydroxybenzoic acid  (cytosol)
   Genes: WP_000799949.1 or WP_001289180.1 or WI5_RS07030

28. L-sorbose 1-phosphate reductase (SRBL1PR), EC 1.1.1.-
   Nicotinamide adenine dinucleotide phosphate - reduced + L-Sorbose 1-phosphate ⇌ Nicotinamide adenine dinucleotide phosphate + D-Sorbitol 6-phosphate  (cytosol)
   Genes: WI5_RS03410 or WP_000853182.1 or WP_000858565.1
   MetaNetX MNXR59462

Genes: WI5_RS05355, WP_000196715.1, WP_001361088.1, WP_001467942.1, WP_001535405.1, WP_000136804.1, WI5_RS03900, WI5_RS09860, WP_000440772.1, WI5_RS03805, WI5_RS03820, WI5_RS00595, WI5_RS03815, WP_000724161.1, WI5_RS10480, WP_000808353.1, WI5_RS10475, WP_001171678.1, WI5_RS10490, WI5_RS08645, WI5_RS13590, WP_000091263.1, WI5_RS14145, WP_000048190.1, WI5_RS14140, WI5_RS03635, WP_000645408.1, WI5_RS06145, WP_071526771.1, WI5_RS14160, WP_001170644.1, WI5_RS17790, WI5_RS02800, WI5_RS20490, WI5_RS14165, WI5_RS04035, WP_001534940.1, WP_001179744.1, WI5_RS04040, WP_001195436.1, WI5_RS10950, WI5_RS03385, WP_000799949.1, WP_001289180.1, WI5_RS07030, WI5_RS03410, WP_000853182.1, WP_000858565.1, WI5_RS00445, WI5_RS06290, WP_001149592.1, WP_000789981.1, WI5_RS03360